EMBL GEMs Bulleidia extructa W1219: Tyrosine, Tryptophan, and Phenylalanine Metabolism
Organism: Bulleidia extructa W1219
12 reactions and 9 genes.
The model file names no subsystems; reactions are grouped by the subsystem or pathway that their identifiers have in BiGG, VMH, KEGG or MetaCyc, so a group may be only a fragment of its pathway.

1. 3-deoxy-D-arabino-heptulosonate 7-phosphate synthetase (DDPA), EC 2.5.1.54
   D-Erythrose 4-phosphate + H2O + Phosphoenolpyruvate → 2-Dehydro-3-deoxy-D-arabino-heptonate 7-phosphate + Phosphate  (cytosol)
   Genes: WP_006626447.1

2. 3-dehydroquinate synthase (DHQS), EC 4.2.3.4
   2-Dehydro-3-deoxy-D-arabino-heptonate 7-phosphate → 3-Dehydroquinate + Phosphate  (cytosol)
   Genes: WP_006626450.1

3. 3-dehydroquinate dehydratase, irreversible (DHQTi), EC 4.2.1.10
   3-Dehydroquinate → 3-Dehydroshikimate + H2O  (cytosol)
   Genes: WP_006626445.1

4. Shikimate dehydrogenase (SHK3Dr), EC 1.1.1.282
   3-Dehydroshikimate + H+ + Nicotinamide adenine dinucleotide phosphate - reduced ⇌ Nicotinamide adenine dinucleotide phosphate + Shikimate  (cytosol)
   Genes: WP_050772072.1

5. Shikimate kinase (SHKK), EC 2.7.1.71
   ATP + Shikimate → ADP + H+ + Shikimate 5-phosphate  (cytosol)

6. 3-phosphoshikimate 1-carboxyvinyltransferase (PSCVT), EC 2.5.1.19
   Phosphoenolpyruvate + Shikimate 5-phosphate ⇌ 5-O-(1-Carboxyvinyl)-3-phosphoshikimate + Phosphate  (cytosol)
   Genes: WP_006626446.1

7. Chorismate synthase (CHORS), EC 4.2.3.5
   5-O-(1-Carboxyvinyl)-3-phosphoshikimate → Chorismate + Phosphate  (cytosol)
   Genes: WP_006626449.1

8. Chorismate mutase (CHORM), EC 5.4.99.5
   Chorismate → Prephenate  (cytosol)
   Genes: WP_006626447.1 or WP_040333224.1

9. Prephenate dehydratase (PPNDH), EC 4.2.1.91
   H+ + Prephenate → CO2 + H2O + Phenylpyruvate  (cytosol)
   Genes: WP_040333224.1

10. Phenylalanine transaminase (PHETA1), EC 2.6.1.9
   2-Oxoglutarate + L-Phenylalanine ⇌ L-Glutamate + Phenylpyruvate  (cytosol)
   Genes: WP_006626606.1 or WP_006627095.1

11. Tyrosine transaminase (TYRTA), EC 2.6.1.1, 2.6.1.5, 2.6.1.57
   2-Oxoglutarate + L-Tyrosine ⇌ 3-(4-Hydroxyphenyl)pyruvate + L-Glutamate  (cytosol)
   Genes: WP_006626606.1 or WP_006627095.1

12. Indole 3 pyruvate decarboxylase (INDPYRD), EC 4.1.1.74
   H+ + Indolepyruvate ⇌ CO2 + Indole 3 acetaldehyde  (cytosol)

Genes: WP_006626447.1, WP_040333224.1, WP_006626449.1, WP_006626450.1, WP_006626445.1, WP_006626606.1, WP_006627095.1, WP_006626446.1, WP_050772072.1